One subsystem of Brevundimonas-naejangsanensis (paromita98/RECONSTRUCTION-OF-GENOME-SCALE-METABOLIC-MODEL), a genome-scale metabolic model of Brevundimonas naejangsanensis: 3 reactions and 2 genes.

reaction | equation | compartment | EC | gene rule | PMID
ATP phosphohydrolase (protein-secreting) | H2O + ATP => Phosphate + H+ + ADP | cytosol | 7.1.2.2, 3.6.3.14 | NZ_CP032707_1_821048_819519 or NZ_CP032707_1_1909514_1910260 | -
F(1)-ATPase | Phosphate [cytosol] + ADP [cytosol] + 4 H+ [extracellular space] => H2O [cytosol] + 3 H+ [cytosol] + ATP [cytosol] | several | 7.1.2.2, 3.6.3.14 | NZ_CP032707_1_821048_819519 | -
ATP synthase (three protons for one ATP) | H2O [cytosol] + 2 H+ [cytosol] + ATP [cytosol] => Phosphate [cytosol] + ADP [cytosol] + 3 H+ [extracellular space] | several | 7.1.2.2, 3.6.3.14 | NZ_CP032707_1_821048_819519 | -

Subsystem: ATP biosynthesis